241209_NGAM_coef_update_GAM (AzizBenA/iABA974_SoF1_GEM): Iron uptake and metabolism
Organism: an organism or community that the file does not name
6 reactions and 6 genes.
The model file names no subsystems; reactions are grouped by the subsystem or pathway that their identifiers have in BiGG, VMH, KEGG or MetaCyc, so a group may be only a fragment of its pathway.

1. Ferric dicitrate chelation (FE3DCITCH)
   2 Citrate + Iron (Fe3+) <=> Fe(III)dicitrate  (cytosol)
   Genes: none (spontaneous)

2. Ferric dicitrate reductase  fmn (FE3DCITR3)
   2 Fe(III)dicitrate + Reduced FMN => 4 Citrate + 2 Fe2+ + FMN + 2 H+  (cytosol)
   Genes: AAFOLC_10165

3. Ferrypioverdine  Pputida specific  Ton dependent transport (FE3PYOVD2tonex)
   Ferrypyoverdine P putida KT2440 specific [extracellular space] + H+ [periplasm] => Ferrypyoverdine P putida KT2440 specific [periplasm] + H+ [cytosol]
   Genes: AAFOLC_15875 and AAFOLC_15880

4. Ferrypyoverdine  dissociation reduction  Pputida specific (FE3PYOVDDR2)
   2 Ferrypyoverdine P putida KT2440 specific + Reduced pyrroloquinoline-quinone <=> 2 Fe2+ + 2 H+ + Pyrroloquinoline-quinone + 2 Pyoverdine P putida specific  (periplasm)

5. Pyoverdine export system (PYOVD2tex)
   ATP [cytosol] + H2O [cytosol] + Pyoverdine P putida specific [periplasm] => ADP [cytosol] + H+ [cytosol] + Phosphate [cytosol] + Pyoverdine P putida specific [extracellular space]
   Genes: AAFOLC_08690 and AAFOLC_18200 and AAFOLC_18205

6. Ferripyoverdine complex formation  P putida KT2440 specific (FE3PYOVDL2)
   Iron (Fe3+) + Pyoverdine P putida specific <=> Ferrypyoverdine P putida KT2440 specific  (extracellular space)
   Genes: none (spontaneous)

Genes: AAFOLC_10165, AAFOLC_15875, AAFOLC_15880, AAFOLC_08690, AAFOLC_18200, AAFOLC_18205